# Cardiolipin Biosynthesis CL(14:1(11Z)/14:1(9Z)/14:1(11Z)/28:1(11Z)) (SMP0008662, PW009520)

Organism: Saccharomyces cerevisiae
Category: Metabolite Pathway / Metabolic

## Summary
The biosynthesis of cardiolipin (CL) begins in the endoplasmic reticulum. Glycerone phosphate interacts with an NADPH resulting in the release of NADP and glycerol 3-phosphate. Glycerol 3-phosphate reacts with glycerol-3-phosphate O-acyltransferase resulting in the release of 1-acyl-sn-glycerol 3-phosphate (lysophosphatidic acid or LysoPA). The resulting compound reacts with an acyl-CoA via lysophosphatidate acyltransferase, resulting in the release of a phosphatidic acid (PA or 1,2-diacyl-sn-glycerol 3-phosphate). Phosphatidic acid is transported to the mitochondrial outer membrane. Once in, it gets transported into the mitochondrial inner membrane. The phosphatidic acid reacts with cytidine triphosphate through a phosphatidate cytidyltransferase resulting in the release of a CDP-diacylglycerol (CDP-DG). The resulting compound reacts with a glycerol 3-phosphate through a CDP-diacylglycerol-glycerol-3-phosphate 3-phosphatidyltransferase resulting in the release of cytidine monophosphate and phosphatidylglycerophosphate (PGP). PGP reacts with phosphatidylglycerophosphatase GEP4 resulting in the release of phosphatidylglycerol (PG). PG reacts with a CDP-DG through a cardiolipin synthase resulting in the release of CL and cytidine monophosphate. Cardiolipin remodelling begins with the removal of an acyl chain to form 1-monolysocardiolipin (1-MLCL) via the lipase Cld1p. This is followed by the enzyme Taz1p transferring an acyl chain from a phospholipid (e.g. phosphatidylcholine) to reform cardiolipin.

## Steps
1. Hydrogen Ion + Glycerone phosphate + NADPH => NADP + Glycerol 3-phosphate
2. (2E)-Hexadecenoyl-CoA + Glycerol 3-phosphate => Coenzyme A + 1-palmitoylglycerol 3-phosphate; catalyst: Glycerol-3-phosphate O-acyltransferase (GPT2, SCT1)
3. Palmityl-CoA + 1-palmitoylglycerol 3-phosphate => Coenzyme A + PA(14:1(11Z)/14:1(9Z)); catalyst: oleoyl-CoA: lysophosphatidate acyltransferase (LOA1, ALE1, TGL4, SLC1, TGL5)
4. Transport: PA(14:1(11Z)/14:1(9Z)) [Mitochondrial Outer Membrane] => PA(14:1(11Z)/14:1(9Z)) [Inner Membrane]; transporter: Ups1/Mdm35p heterodimer (UPS1, MDM35)
5. Transport: PA(14:1(11Z)/14:1(9Z)) [Endoplasmic Reticulum] => PA(14:1(11Z)/14:1(9Z)) [Mitochondrial Outer Membrane]; transporter: ERMES COMPLEX (MMM1, MDM12, MDM10, MDM34)
6. PA(14:1(11Z)/14:1(9Z)) + Cytidine triphosphate + Hydrogen Ion => CDP-DG(14:1(11Z)/14:1(9Z)) + Pyrophosphate; catalyst: Phosphatidate cytidylyltransferase (CDS1, TAM41); EC 2.7.7.41
7. CDP-DG(14:1(11Z)/14:1(9Z)) + Glycerol 3-phosphate => Cytidine monophosphate + PGP(16:0/16:0) + Hydrogen Ion; catalyst: CDP-diacylglycerol--glycerol-3-phosphate 3-phosphatidyltransferase (PGS1); EC 2.7.8.5
8. Water + PGP(16:0/16:0) => PG(16:0/16:0) + Phosphate; catalyst: Phosphatidylglycerophosphatase GEP4, mitochondrial (GEP4); EC 3.1.3.27
9. PG(16:0/16:0) + CDP-DG(14:1(11Z)/28:1(11Z)) => Cytidine monophosphate + Hydrogen Ion + CL(14:1(11Z)/14:1(9Z)/14:1(11Z)/28:1(11Z)); catalyst: Cardiolipin synthase (CMP-forming) (CRD1); EC 2.7.8.41
10. CL(14:1(11Z)/14:1(9Z)/14:1(11Z)/28:1(11Z)) => CL(14:1(11Z)/14:1(9Z)/14:1(11Z)/28:1(11Z)) (the change is not specified)
11. CL(14:1(11Z)/14:1(9Z)/14:1(11Z)/28:1(11Z)) => 1-MLCL(0:0/16:0/16:0/16:0); catalyst: lipase Cldp1 (CENPK1137D_3078)
12. 1-MLCL(0:0/16:0/16:0/16:0) => 2-MLCL(16:0/16:0/16:0/0:0)
13. 2-MLCL(16:0/16:0/16:0/0:0) => 2-MLCL(16:0/16:0/16:0/0:0) (the change is not specified)
14. 2-MLCL(16:0/16:0/16:0/0:0) => CL(14:1(11Z)/14:1(9Z)/14:1(11Z)/28:1(11Z)); catalyst: transacylase Taz1p (CENPK1137D_1833)

## Proteins
Glycerol-3-phosphate O-acyltransferase 2 (GPT2, P36148); Glycerol-3-phosphate O-acyltransferase 1 (SCT1, P32784); acyl-CoA:lyso-phospholipid acyltransferase (ALE1, Q08548); Probable 1-acyl-sn-glycerol-3-phosphate acyltransferase (SLC1, P33333); Lipase 4 (TGL4, P36165); Lysophosphatidic acid:oleoyl-CoA acyltransferase 1 (LOA1, Q06508); Lipase 5 (TGL5, Q12043); CDP-diacylglycerol--glycerol-3-phosphate 3-phosphatidyltransferase (PGS1, P25578); Phosphatidate cytidylyltransferase, mitochondrial (TAM41, P53230); Phosphatidylglycerophosphatase GEP4, mitochondrial (GEP4, P38812); Protein UPS1, mitochondrial (UPS1, Q05776); Mitochondrial distribution and morphology protein 34 (MDM34, P53083); Phosphatidate cytidylyltransferase (CDS1, P38221); Mitochondrial distribution and morphology protein 35 (MDM35, O60200); Maintenance of mitochondrial morphology protein 1 (MMM1, P41800); Mitochondrial distribution and morphology protein 10 (MDM10, P18409); Mitochondrial distribution and morphology protein 12 (MDM12, Q92328); Cardiolipin synthase (CMP-forming) (CRD1, Q07560); lipase Cldp1 (CENPK1137D_3078, N1P9W4); transacylase Taz1p (CENPK1137D_1833, N1NWI7)

## Metabolites
(2E)-Hexadecenoyl-CoA; 1-MLCL(0:0/16:0/16:0/16:0); 1-palmitoylglycerol 3-phosphate; 2-MLCL(16:0/16:0/16:0/0:0); CDP-DG(14:1(11Z)/14:1(9Z)); CDP-DG(14:1(11Z)/28:1(11Z)); CL(14:1(11Z)/14:1(9Z)/14:1(11Z)/28:1(11Z)); Coenzyme A; Cytidine monophosphate; Cytidine triphosphate; Glycerol 3-phosphate; Glycerone phosphate; Hydrogen Ion; NADP; NADPH; PA(14:1(11Z)/14:1(9Z)); PG(16:0/16:0); PGP(16:0/16:0); Palmityl-CoA; Phosphate; Pyrophosphate; Water

## References
PMID 8196651, PMID 7961476, PMID 15210723, PMID 7476212, PMID 8789261, PMID 9169874, PMID 11544256, PMID 8196765, PMID 24374639, PMID 7608137, PMID 1332308, PMID 8972579, PMID 8203164